Caprolactam degradation in [Clostridium] hylemonae
Subsystem of 89153.9 (emmamglass/ProbioticsAndWomensHealth), a genome-scale metabolic model of [Clostridium] hylemonae. It holds 3 reactions and 5 genes.
The model file names no subsystems; reactions are grouped by the subsystem or pathway that their identifiers have in BiGG, VMH, KEGG or MetaCyc, so a group may be only a fragment of its pathway.
The model names genes by KEGG entries, such as kphy:AOZ06_24390. These are probably homologs, not this organism's own genes.

reaction | equation | compartment | EC | gene rule | PMID
rxn02663_c: epsilon-Caprolactone lactonohydrolase | 2-Oxepanone + H2O -> 6-Hydroxyhexanoate + H+ | cytosol | 3.1.1.-, 3.1.1.17 | kphy:AOZ06_24390 or pbor:BSF38_01313 or lmoi:VV02_16325 | -
rxn03546_c: 6-Hydroxyhexanoate:NADP+ oxidoreductase | NADP + 6-Hydroxyhexanoate <-> 6-Oxohexanoate + NADPH + H+ | cytosol | 1.1.1.2 | anr:Ana3638_08815 | -
rxn04023_c: N-cyclohexylformamide hydro-lyase | N-Cyclohexylformamide + H+ <-> Cyclohexyl isocyanide + H2O | cytosol | 4.2.1.103 | atp:ATR_0560 | -